Lactobacillus rhamnosus MTCC 5462 (Tjmoutinho/Lactobacillus): Fatty acid biosynthesis
Organism: Lacticaseibacillus rhamnosus MTCC 5462
19 reactions and 10 genes.
The model file names no subsystems; reactions are grouped by the subsystem or pathway that their identifiers have in BiGG, VMH, KEGG or MetaCyc, so a group may be only a fragment of its pathway.

1. Dodecanoyl-[acyl-carrier protein]:malonyl-CoA C-acyltransferase(decarboxylating, oxoacyl- and enoyl-reducing) (rxn05324_c), EC 1.3.1.9, 2.3.1.86
   NADH + 2 H+ + (2E)-Dodecenoyl-[acp] → NAD + Dodecanoyl-ACP  (cytosol)
   Genes: 947828_._9_._peg_._2386 or 947828_._9_._peg_._2402 or 947828_._9_._peg_._2406

2. dodecanoyl-[acyl-carrier-protein]:malonyl-[acyl-carrier-protein] C-acyltransferase (decarboxylating) (rxn05345_c), EC 2.3.1.179, 2.3.1.180, 2.3.1.41
   Dodecanoyl-ACP + Malonyl-acyl-carrierprotein- → CO2 + 3-oxotetradecanoyl-acp + ACP  (cytosol)
   Genes: (947828_._9_._peg_._895 or 947828_._9_._peg_._896) and 947828_._9_._peg_._890

3. [Acyl-carrier-protein] acetyltransferase (rxn05458_c)
   CoA + H+ + hexadecanoyl-acp ⇌ Palmitoyl-CoA + ACP  (cytosol)
   Genes: 947828_._9_._peg_._891

4. Malonyl-CoA:[acyl-carrier-protein] S-malonyltransferase (rxn05465_c), EC 2.3.1.39, 2.3.1.85, 2.3.1.86
   H+ + Malonyl-CoA + ACP ⇌ CoA + Malonyl-acyl-carrierprotein-  (cytosol)
   Genes: 947828_._9_._peg_._891

5. butyryl-[acyl-carrier protein]:malonyl-[acyl-carrier-protein] C-acyltransferase (decarboxylating) (rxn05346_c), EC 2.3.1.179, 2.3.1.180, 2.3.1.41
   Butyryl-ACP + Malonyl-acyl-carrierprotein- → CO2 + 3-Oxohexanoyl-[acp] + ACP  (cytosol)
   Genes: (947828_._9_._peg_._895 or 947828_._9_._peg_._896) and 947828_._9_._peg_._890

6. acetyl-CoA:[acyl-carrier-protein] S-acetyltransferase (rxn05349_c), EC 2.3.1.179, 2.3.1.180, 2.3.1.38
   Acetyl-CoA + ACP ⇌ CoA + Acetyl-ACP  (cytosol)
   Genes: (947828_._9_._peg_._895 or 947828_._9_._peg_._896) and 947828_._9_._peg_._890

7. Acyl-[acyl-carrier-protein]:malonyl-[acyl-carrier-protein] C-acyltransferase (decarboxylating) (rxn05347_c), EC 2.3.1.179, 2.3.1.180, 2.3.1.41
   Malonyl-acyl-carrierprotein- + Acetyl-ACP → CO2 + Acetoacetyl-ACP + ACP  (cytosol)
   Genes: (947828_._9_._peg_._895 or 947828_._9_._peg_._896) and 947828_._9_._peg_._890

8. hexanoyl-[acyl-carrier protein]:malonyl-[acyl-carrier-protein] C-acyltransferase (decarboxylating) (rxn05350_c), EC 2.3.1.179, 2.3.1.180, 2.3.1.41
   H+ + Hexanoyl-ACP + Malonyl-acyl-carrierprotein- → CO2 + 3-oxooctanoyl-acp + ACP  (cytosol)
   Genes: (947828_._9_._peg_._895 or 947828_._9_._peg_._896) and 947828_._9_._peg_._890

9. Decanoyl-[acyl-carrier protein]:malonyl-[acyl-carrier-protein] C-acyltransferase (decarboxylating) (rxn05348_c), EC 2.3.1.179, 2.3.1.180, 2.3.1.41
   Decanoyl-ACP + Malonyl-acyl-carrierprotein- → CO2 + 3-oxododecanoyl-acp + ACP  (cytosol)
   Genes: (947828_._9_._peg_._895 or 947828_._9_._peg_._896) and 947828_._9_._peg_._890

10. Tetradecanoyl-[acyl-carrier protein]:malonyl-[acyl-carrier-protein] C-acyltransferase (decarboxylating) (rxn05344_c), EC 2.3.1.179, 2.3.1.180, 2.3.1.41
   Myristoyl-ACP + Malonyl-acyl-carrierprotein- → CO2 + 3-oxohexadecanoyl-acp + ACP  (cytosol)
   Genes: (947828_._9_._peg_._895 or 947828_._9_._peg_._896) and 947828_._9_._peg_._890

11. Octanoyl-[acyl-carrier protein]:malonyl-[acyl-carrier-protein] C-acyltransferase (decarboxylating) (rxn05343_c), EC 2.3.1.179, 2.3.1.180, 2.3.1.41
   Octanoyl-ACP + Malonyl-acyl-carrierprotein- → CO2 + 3-oxodecanoyl-acp + ACP  (cytosol)
   Genes: (947828_._9_._peg_._895 or 947828_._9_._peg_._896) and 947828_._9_._peg_._890

12. Decanoyl-[acyl-carrier protein]:malonyl-CoA C-acyltransferase(decarboxylating, oxoacyl- and enoyl-reducing) (rxn05327_c), EC 1.3.1.9, 2.3.1.86
   NADH + 2 H+ + (2E)-Decenoyl-[acp] → NAD + Decanoyl-ACP  (cytosol)
   Genes: 947828_._9_._peg_._2386 or 947828_._9_._peg_._2402 or 947828_._9_._peg_._2406

13. Butyryl-[acyl-carrier protein]:malonyl-CoA C-acyltransferase(decarboxylating, oxoacyl- and enoyl-reducing) (rxn05322_c), EC 1.3.1.9, 2.3.1.86
   NADH + 2 H+ + But-2-enoyl-[acyl-carrier protein] → NAD + Butyryl-ACP  (cytosol)
   Genes: 947828_._9_._peg_._2386 or 947828_._9_._peg_._2402 or 947828_._9_._peg_._2406

14. rxn07579 (rxn07579_c), EC 1.3.1.-, 1.3.1.9
   NADH + H+ + (2E)-Octadecenoyl-[acp] ⇌ NAD + Stearoyl-[acyl-carrier protein]  (cytosol)
   Genes: 947828_._9_._peg_._2386 or 947828_._9_._peg_._2402 or 947828_._9_._peg_._2406

15. Octanoyl-[acyl-carrier protein]:malonyl-CoA C-acyltransferase(decarboxylating, oxoacyl- and enoyl-reducing) (rxn05325_c), EC 1.3.1.9, 2.3.1.86
   NADH + H+ + (2E)-Octenoyl-[acp] → NAD + Octanoyl-ACP  (cytosol)
   Genes: 947828_._9_._peg_._2386 or 947828_._9_._peg_._2402 or 947828_._9_._peg_._2406

16. Palmitate:CoA ligase (AMP-forming) (rxn00947_c), EC 6.2.1.3
   ATP + CoA + Palmitate → PPi + AMP + H+ + Palmitoyl-CoA  (cytosol)
   Genes: 947828_._9_._peg_._1405 or 947828_._9_._peg_._1406 or 947828_._9_._peg_._1407

17. Hexadecanoyl-[acyl-carrier protein]:malonyl-CoA C-acyltransferase(decarboxylating, oxoacyl- and enoyl-reducing) (rxn05328_c), EC 1.3.1.9, 2.3.1.86
   NADH + H+ + (2E)-Hexadecenoyl-[acp] → NAD + hexadecanoyl-acp  (cytosol)
   Genes: 947828_._9_._peg_._2386 or 947828_._9_._peg_._2402 or 947828_._9_._peg_._2406

18. Tetradecanoyl-[acyl-carrier protein]:malonyl-CoA C-acyltransferase(decarboxylating, oxoacyl- and enoyl-reducing) (rxn05323_c), EC 1.3.1.9, 2.3.1.86
   NADH + 2 H+ + (2E)-Tetradecenoyl-[acp] → NAD + Myristoyl-ACP  (cytosol)
   Genes: 947828_._9_._peg_._2386 or 947828_._9_._peg_._2402 or 947828_._9_._peg_._2406

19. Hexanoyl-[acyl-carrier protein]:malonyl-CoA C-acyltransferase(decarboxylating, oxoacyl- and enoyl-reducing) (rxn05326_c), EC 1.3.1.9, 2.3.1.86
   NADH + H+ + (2E)-Hexenoyl-[acp] → NAD + Hexanoyl-ACP  (cytosol)
   Genes: 947828_._9_._peg_._2386 or 947828_._9_._peg_._2402 or 947828_._9_._peg_._2406

Genes: 947828_._9_._peg_._895, 947828_._9_._peg_._896, 947828_._9_._peg_._890, 947828_._9_._peg_._2386, 947828_._9_._peg_._2402, 947828_._9_._peg_._2406, 947828_._9_._peg_._891, 947828_._9_._peg_._1405, 947828_._9_._peg_._1406, 947828_._9_._peg_._1407